Cardiolipin Biosynthesis CL(10:0/11:0/i-19:0/i-22:0) (SMP0176401, PW178093)

Organism: Homo sapiens
Category: Metabolic

Description:
Cardiolipin (CL) is an important component of the inner mitochondrial membrane where it constitutes about 20% of the total lipid composition. It is essential for the optimal function of numerous enzymes that are involved in mitochondrial energy metabolism (Wikipedia). Cardiolipin biosynthesis occurs mainly in the mitochondria, but there also exists an alternative synthesis route for CDP-diacylglycerol that takes place in the endoplasmic reticulum. This second route may supplement this pathway. All membrane-localized enzymes are coloured dark green in the image. First, dihydroxyacetone phosphate (or glycerone phosphate) from glycolysis is used by the cytosolic enzyme glycerol-3-phosphate dehydrogenase [NAD(+)] to synthesize sn-glycerol 3-phosphate. Second, the mitochondrial outer membrane enzyme glycerol-3-phosphate acyltransferase esterifies an acyl-group to the sn-1 position of sn-glycerol 3-phosphate to form 1-acyl-sn-glycerol 3-phosphate (lysophosphatidic acid or LPA). Third, the enzyme 1-acyl-sn-glycerol-3-phosphate acyltransferase converts LPA into phosphatidic acid (PA or 1,2-diacyl-sn-glycerol 3-phosphate) by esterifying an acyl-group to the sn-2 position of the glycerol backbone. PA is then transferred to the inner mitochondrial membrane to continue cardiolipin synthesis. Fourth, magnesium-dependent phosphatidate cytidylyltransferase catalyzes the conversion of PA into CDP-diacylglycerol. Fifth, CDP-diacylglycerol--glycerol-3-phosphate 3-phosphatidyltransferase synthesizes phosphatidylglycerophosphate (PGP). Sixth, phosphatidylglycerophosphatase and protein-tyrosine phosphatase dephosphorylates PGP to form phosphatidylglycerol (PG). Last, cardiolipin synthase catalyzes the synthesis of cardiolipin by transferring a phosphatidyl group from a second CDP-diacylglycerol to PG. It requires a divalent metal cation cofactor.

Reactions among these elements:
1. Dihydroxyacetone phosphate + NADH => Glycerol 3-phosphate + NAD; enzyme: Glycerol-3-phosphate dehydrogenase [NAD(+)], cytoplasmic (GPD1)
2. Decanoyl-CoA + Glycerol 3-phosphate => Coenzyme A + LysoPA(10:0/0:0); enzyme: Glycerol-3-phosphate acyltransferase (GPAM), glycerol-3-phosphate acyltransferase

Proteins:
Glycerol-3-phosphate dehydrogenase [NAD(+)], cytoplasmic (GPD1, P21695); 1-Acyl-sn-glycerol-3-phosphate acyltransferase epsilon (AGPAT5, Q9NUQ2); Phosphatidate cytidylyltransferase 2 (CDS2, O95674); CDP-diacylglycerol--glycerol-3-phosphate 3-phosphatidyltransferase, mitochondrial (PGS1, Q32NB8); Phosphatidylglycerophosphatase and protein-tyrosine phosphatase 1 (PTPMT1, Q8WUK0); Cardiolipin synthase (CRLS1, Q9UJA2); Glycerol-3-phosphate acyltransferase

Genes in the diagram:
GPAM

Metabolites:
CDP-DG(i-19:0/i-22:0); Coenzyme A; Cytidine monophosphate; Cytidine triphosphate; Decanoyl-CoA; Dihydroxyacetone phosphate; Glycerol 3-phosphate; Hydrogen Ion; LysoPA(10:0/0:0); NAD; NADH; PG(16:0/16:0); Phosphate; Pyrophosphate; Undecanoyl-CoA; Water

References:
PMID 16678169, PMID 21173190, PMID 22409430, PMID 18238778, PMID 16460752, PMID 24549054, PMID 7772607, PMID 14702039, PMID 17974005